EMBL GEMs Lactobacillus iners DSM 13335: Tyrosine, Tryptophan, and Phenylalanine Metabolism
Organism: Lactobacillus iners DSM 13335
5 reactions and 1 gene.
The model file names no subsystems; reactions are grouped by the subsystem or pathway that their identifiers have in BiGG, VMH, KEGG or MetaCyc, so a group may be only a fragment of its pathway.

1. 3-deoxy-D-arabino-heptulosonate 7-phosphate synthetase (DDPA), EC 2.5.1.54
   D-Erythrose 4-phosphate + H2O + Phosphoenolpyruvate -> 2-Dehydro-3-deoxy-D-arabino-heptonate 7-phosphate + Phosphate  (cytosol)

2. 3-dehydroquinate synthase (DHQS), EC 4.2.3.4
   2-Dehydro-3-deoxy-D-arabino-heptonate 7-phosphate -> 3-Dehydroquinate + Phosphate  (cytosol)

3. 3-dehydroquinate dehydratase, irreversible (DHQTi), EC 4.2.1.10
   3-Dehydroquinate -> 3-Dehydroshikimate + H2O  (cytosol)
   Genes: G6Z82_RS05260 [WP_006729541_1]

4. Shikimate dehydrogenase (SHK3Dr), EC 1.1.1.282
   3-Dehydroshikimate + H+ + NADPH <-> NADP+ + Shikimate  (cytosol)

5. Indole 3 pyruvate decarboxylase (INDPYRD), EC 4.1.1.74
   H+ + Indolepyruvate <-> CO2 + Indole 3 acetaldehyde  (cytosol)